One subsystem of Gut microbiome atlas model msp_0193, a genome-scale metabolic model of [Clostridium] scindens 1 (metagenomic species pangenome msp_0193): 4 reactions.
The model file names no subsystems; reactions are grouped by the subsystem or pathway that their identifiers have in BiGG, VMH, KEGG or MetaCyc, so a group may be only a fragment of its pathway.

reaction | equation | compartment | EC | gene rule | PMID
1,3,4,6-Tetrachloro-1,4-cyclohexadiene chlorohydrolase | H2O + 1,3,4,6-Tetrachloro-1,4-cyclohexadiene <-> H+ + Cl- + 2,4,5-Trichloro-2,5-cyclohexadiene-1-ol | cytosol | 3.8.1.5 | - | -
rxn03671 | H2O + 2,4,5-Trichloro-2,5-cyclohexadiene-1-ol <-> H+ + Cl- + 2,5-Dichloro-2,5-cyclohexadiene-1,4-diol | cytosol | 3.8.1.5 | - | -
beta-hexachlorocyclohexane halidohydrolase | H2O + beta-BHC <-> H+ + Cl- + beta-2,3,4,5,6-Pentachlorocyclohexanol | cytosol | 3.8.1.5 | - | -
beta-2,3,4,5,6-Pentachlorocyclohexanol halidohydrolase | H2O + beta-2,3,4,5,6-Pentachlorocyclohexanol <-> H+ + Cl- + beta-2,3,5,6-Tetrachloro-1,4-cyclohexanediol | cytosol | 3.8.1.5 | - | -

Subsystem: Chlorocyclohexane and chlorobenzene degradation